One subsystem of 370_genome (pavan-kumar-s/community_modelling), a genome-scale metabolic model of an organism or community that the file does not name: 57 reactions and 5 genes.

1. 2,5-dioxopentanoate:NADP+ 5-oxidoreductase, EC 1.2.1.3, 1.1.1.70
   H2O + NADP + 2,5-Dioxopentanoate <=> 2 H+ + 2-Oxoglutarate + NADPH  (cytosol)
   Genes: NODE_2_449791_447245
   KEGG R00264; MetaNetX MNXR106443

2. Acetaldehyde:NAD+ oxidoreductase, EC 1.2.1.3, 1.1.1.70
   H2O + NAD + Acetaldehyde => 2 H+ + NADH + Acetate  (cytosol)
   Genes: NODE_2_449791_447245
   KEGG R00710; MetaNetX MNXR95749

3. 3-aminopropanal:NAD+ oxidoreductase, EC 1.2.1.3, 1.1.1.70
   2 H+ + NADH + beta-Alanine <=> H2O + NAD + 3-Aminopropanal  (cytosol)
   Genes: NODE_2_449791_447245
   KEGG R00904; MetaNetX MNXR95748

4. Butanoate:CoA ligase (AMP-forming), EC 6.2.1.3
   ATP + CoA + Butyrate => H+ + AMP + PPi + Butyryl-CoA  (cytosol)
   Genes: NODE_1_938702_936915 or NODE_1_547696_545921 or NODE_2_264072_262264 or NODE_3_23085_24905
   KEGG R01176; MetaNetX MNXR106852

5. Palmitate:CoA ligase (AMP-forming), EC 6.2.1.3
   ATP + CoA + Palmitate => H+ + AMP + PPi + Palmitoyl-CoA  (cytosol)
   Genes: NODE_1_938702_936915 or NODE_1_547696_545921 or NODE_2_264072_262264 or NODE_3_23085_24905
   KEGG R01280; MetaNetX MNXR99153

6. D-Glyceraldehyde:NAD+ oxidoreductase, EC 1.2.1.3, 1.1.1.70
   H2O + NAD + D-Glyceraldehyde => 2 H+ + NADH + Glycerate  (cytosol)
   Genes: NODE_2_449791_447245
   KEGG R01752; MetaNetX MNXR100310

7. 4-Aminobutyraldehyde:NAD+ oxidoreductase, EC 1.2.1.3, 1.1.1.70
   H2O + NADP + 4-Aminobutanal => 2 H+ + NADPH + GABA  (cytosol)
   Genes: NODE_2_449791_447245
   KEGG R01986; MetaNetX MNXR94991

8. 4-aminobutanal:NAD+ 1-oxidoreductase, EC 1.2.1.3, 1.1.1.70
   H2O + NAD + 4-Aminobutanal => 2 H+ + NADH + GABA  (cytosol)
   Genes: NODE_2_449791_447245
   KEGG R02549; MetaNetX MNXR95191

9. Indole-3-acetaldehyde:NAD+ oxidoreductase, EC 1.2.1.3, 1.1.1.70
   H2O + NAD + Indoleacetaldehyde <=> 2 H+ + NADH + Indoleacetate  (cytosol)
   Genes: NODE_2_449791_447245
   KEGG R02678; MetaNetX MNXR95744

10. 2-Propyn-1-al:NAD+ oxidoreductase, EC 1.2.1.3, 1.1.1.70
   H2O + NAD + 2-Propyn-1-al <=> 2 H+ + NADH + Propynoate  (cytosol)
   Genes: NODE_2_449791_447245
   KEGG R02940; MetaNetX MNXR107839

11. D-Glucuronolactone:NAD+ oxidoreductase, EC 1.2.1.3, 1.1.1.70
   2 H2O + NAD + Glucurone => 3 H+ + NADH + D-Glucarate  (cytosol)
   Genes: NODE_2_449791_447245
   KEGG R02957; MetaNetX MNXR95753

12. 4-Trimethylammoniobutanal:NAD+ 1-oxidoreductase, EC 1.2.1.3, 1.1.1.70
   H2O + NAD + 4-Trimethylammoniobutanal <=> 2 H+ + NADH + gamma-butyrobetaine  (cytosol)
   Genes: NODE_2_449791_447245
   KEGG R03283; MetaNetX MNXR108074

13. 3,4-Dihydroxyphenylacetaldehyde:NAD+ oxidoreductase, EC 1.2.1.3, 1.1.1.70
   H2O + NAD + Protocatechuatealdehyde <=> 2 H+ + NADH + Homoprotocatechuate  (cytosol)
   Genes: NODE_2_449791_447245
   KEGG R03300; MetaNetX MNXR94831

14. (S)-Methylmalonate semialdehyde:NAD+ oxidoreductase, EC 1.2.1.3, 1.1.1.70
   H2O + NAD + 3-Oxo-2-methylpropanoate <=> 2 H+ + NADH + Methylmalonate  (cytosol)
   Genes: NODE_2_449791_447245

15. Imidazole acetaldehyde:NAD+ oxidoreductase, EC 1.2.1.3, 1.1.1.70
   H2O + NAD + Imidazole acetaldehyde <=> 2 H+ + NADH + 4-Imidazoleacetate  (cytosol)
   Genes: NODE_2_449791_447245
   KEGG R04065; MetaNetX MNXR95745

16. 3alpha,7alpha-Dihydroxy-5beta-cholestan-26-al:NAD+ oxidoreductase, EC 1.2.1.3, 1.1.1.70
   H2O + NAD + 3alpha,7alpha-Dihydroxy-5beta-cholestan-26-al <=> 2 H+ + NADH + 3alpha,7alpha-Dihydroxy-5beta-cholestanate  (cytosol)
   Genes: NODE_2_449791_447245
   KEGG R04506; MetaNetX MNXR108934

17. 3,4-Dihydroxymandelaldehyde:NAD+ oxidoreductase, EC 1.2.1.3, 1.1.1.70
   H2O + NAD + 3,4-Dihydroxymandelaldehyde <=> 2 H+ + NADH + Dihydroxymandelic acid  (cytosol)
   Genes: NODE_2_449791_447245
   KEGG R04882; MetaNetX MNXR109188

18. 3-Methoxy-4-hydroxyphenylglycolaldehyde:NAD+ oxidoreductase, EC 1.2.1.3, 1.1.1.70
   H2O + NAD + 3-Methoxy-4-hydroxyphenylglycolaldehyde <=> 2 H+ + NADH + Vanillylmandelic acid  (cytosol)
   Genes: NODE_2_449791_447245
   KEGG R04891; MetaNetX MNXR109196

19. 5-Hydroxyindoleacetaldehyde:NAD+ oxidoreductase, EC 1.2.1.3, 1.1.1.70
   H2O + NAD + 5-Hydroxyindoleacetaldehyde <=> 2 H+ + NADH + 5-Hydroxyindoleacetate  (cytosol)
   Genes: NODE_2_449791_447245
   KEGG R04903; MetaNetX MNXR109205

20. N4-Acetylaminobutanal:NAD+ oxidoreductase, EC 1.2.1.3, 1.1.1.70
   H2O + NAD + N4-Acetylaminobutanal <=> 2 H+ + NADH + 4-Acetamidobutanoate  (cytosol)
   Genes: NODE_2_449791_447245
   KEGG R05050; MetaNetX MNXR101805

21. Chloroacetaldehyde:NAD+ oxidoreductase, EC 1.2.1.3, 1.1.1.70
   H2O + NAD + 2-Chloroethanal <=> 2 H+ + NADH + Chloroacetic acid  (cytosol)
   Genes: NODE_2_449791_447245
   KEGG R05286; MetaNetX MNXR109457

22. Aldehyde:NAD+ oxidoreductase, EC 1.2.1.3, 1.1.1.70
   H2O + NAD + Perillaldehyde <=> 2 H+ + NADH + Perillic acid  (cytosol)
   Genes: NODE_2_449791_447245
   KEGG R06366; MetaNetX MNXR110183

23. FACOAL140(ISO), EC 6.2.1.3
   ATP + CoA + fa1 => AMP + PPi + fa1coa  (cytosol)
   Genes: NODE_1_938702_936915 or NODE_1_547696_545921 or NODE_2_264072_262264 or NODE_3_23085_24905

24. FACOAL150(anteiso), EC 6.2.1.3
   ATP + CoA + fa4 => AMP + PPi + fa4coa  (cytosol)
   Genes: NODE_1_938702_936915 or NODE_1_547696_545921 or NODE_2_264072_262264 or NODE_3_23085_24905

25. FACOAL150(ISO), EC 6.2.1.3
   ATP + CoA + fa3 => AMP + PPi + fa3coa  (cytosol)
   Genes: NODE_1_938702_936915 or NODE_1_547696_545921 or NODE_2_264072_262264 or NODE_3_23085_24905

26. FACOAL160(ISO), EC 6.2.1.3
   ATP + CoA + fa6 => AMP + PPi + fa6coa  (cytosol)
   Genes: NODE_1_938702_936915 or NODE_1_547696_545921 or NODE_2_264072_262264 or NODE_3_23085_24905

27. FACOAL170(anteiso), EC 6.2.1.3
   ATP + CoA + fa12 => AMP + PPi + fa12coa  (cytosol)
   Genes: NODE_1_938702_936915 or NODE_1_547696_545921 or NODE_2_264072_262264 or NODE_3_23085_24905

28. FACOAL170(ISO), EC 6.2.1.3
   ATP + CoA + fa11 => AMP + PPi + fa11coa  (cytosol)
   Genes: NODE_1_938702_936915 or NODE_1_547696_545921 or NODE_2_264072_262264 or NODE_3_23085_24905

29. acyl-coenzyme A ligase, EC 6.2.1.3
   ATP + CoA + Myristic acid => H+ + AMP + PPi + Myristoyl-CoA  (cytosol)
   Genes: NODE_1_938702_936915 or NODE_1_547696_545921 or NODE_2_264072_262264 or NODE_3_23085_24905

30. fatty-acid-CoA ligase (decanoate transport via vectoral Co-A coupling), EC 6.2.1.3
   ATP [cytosol] + CoA [cytosol] + H+ [extracellular space] + Decanoate [extracellular space] => 2 H+ [cytosol] + AMP [cytosol] + PPi [cytosol] + Decanoyl-CoA [cytosol]
   Genes: NODE_1_938702_936915 or NODE_1_547696_545921 or NODE_2_264072_262264 or NODE_3_23085_24905

31. fatty-acid-CoA ligase (dodecanoate transport via vectoral Co-A coupling), EC 6.2.1.3
   ATP [cytosol] + CoA [cytosol] + H+ [extracellular space] + ddca [extracellular space] => 2 H+ [cytosol] + AMP [cytosol] + PPi [cytosol] + Lauroyl-CoA [cytosol]
   Genes: NODE_1_938702_936915 or NODE_1_547696_545921 or NODE_2_264072_262264 or NODE_3_23085_24905

32. fatty-acid-CoA ligase (tetradecanoate transport via vectoral Co-A coupling), EC 6.2.1.3
   ATP [cytosol] + CoA [cytosol] + H+ [extracellular space] + Myristic acid [extracellular space] => 2 H+ [cytosol] + AMP [cytosol] + PPi [cytosol] + Myristoyl-CoA [cytosol]
   Genes: NODE_1_938702_936915 or NODE_1_547696_545921 or NODE_2_264072_262264 or NODE_3_23085_24905

33. fatty-acid-CoA ligase (tetradecenoate transport via vectoral Co-A coupling), EC 6.2.1.3
   ATP [cytosol] + CoA [cytosol] + H+ [extracellular space] + tetradecenoate [extracellular space] => H+ [cytosol] + AMP [cytosol] + PPi [cytosol] + Tetradecenoyl-CoA [cytosol]
   Genes: NODE_1_938702_936915 or NODE_1_547696_545921 or NODE_2_264072_262264 or NODE_3_23085_24905

34. fatty-acid-CoA ligase (hexadecanoate transport via vectoral Co-A coupling), EC 6.2.1.3
   ATP [cytosol] + CoA [cytosol] + H+ [extracellular space] + Palmitate [extracellular space] => 2 H+ [cytosol] + AMP [cytosol] + PPi [cytosol] + Palmitoyl-CoA [cytosol]
   Genes: NODE_1_938702_936915 or NODE_1_547696_545921 or NODE_2_264072_262264 or NODE_3_23085_24905

35. fatty-acid-CoA ligase (hexadecenoate transport via vectoral Co-A coupling), EC 6.2.1.3
   ATP [cytosol] + CoA [cytosol] + H+ [extracellular space] + hexadecenoate [extracellular space] => H+ [cytosol] + AMP [cytosol] + PPi [cytosol] + Hexadecenoyl-CoA [cytosol]
   Genes: NODE_1_938702_936915 or NODE_1_547696_545921 or NODE_2_264072_262264 or NODE_3_23085_24905

36. fatty-acid-CoA ligase (octadecanoate transport via vectoral Co-A coupling), EC 6.2.1.3
   ATP [cytosol] + CoA [cytosol] + H+ [extracellular space] + ocdca [extracellular space] => 2 H+ [cytosol] + AMP [cytosol] + PPi [cytosol] + strcoa [cytosol]
   Genes: NODE_1_938702_936915 or NODE_1_547696_545921 or NODE_2_264072_262264 or NODE_3_23085_24905

37. fatty-acid-CoA ligase (octadecenoate transport via vectoral Co-A coupling), EC 6.2.1.3
   ATP [cytosol] + CoA [cytosol] + H+ [extracellular space] + octadecenoate [extracellular space] => H+ [cytosol] + AMP [cytosol] + PPi [cytosol] + Octadecenoyl-CoA [cytosol]
   Genes: NODE_1_938702_936915 or NODE_1_547696_545921 or NODE_2_264072_262264 or NODE_3_23085_24905

38. fatty-acid-CoA ligase (hexanoate transport via vectoral Co-A coupling), EC 6.2.1.3
   ATP [cytosol] + CoA [cytosol] + H+ [extracellular space] + Hexanoate [extracellular space] => 2 H+ [cytosol] + AMP [cytosol] + PPi [cytosol] + Hexanoyl-CoA [cytosol]
   Genes: NODE_1_938702_936915 or NODE_1_547696_545921 or NODE_2_264072_262264 or NODE_3_23085_24905

39. fatty-acid-CoA ligase (octanoate transport via vectoral Co-A coupling), EC 6.2.1.3
   ATP [cytosol] + CoA [cytosol] + H+ [extracellular space] + octanoate [extracellular space] => 2 H+ [cytosol] + AMP [cytosol] + PPi [cytosol] + Octanoyl-CoA [cytosol]
   Genes: NODE_1_938702_936915 or NODE_1_547696_545921 or NODE_2_264072_262264 or NODE_3_23085_24905

40. fatty-acid--CoA ligase (octadecynoate), EC 6.2.1.3
   ATP + CoA + octadecynoate => AMP + PPi + Octadecynoyl-CoA  (cytosol)
   Genes: NODE_1_938702_936915 or NODE_1_547696_545921 or NODE_2_264072_262264 or NODE_3_23085_24905

41. acyl-coenzyme A ligase, EC 6.2.1.3
   ATP + CoA + ocdca => H+ + AMP + PPi + strcoa  (cytosol)
   Genes: NODE_1_938702_936915 or NODE_1_547696_545921 or NODE_2_264072_262264 or NODE_3_23085_24905
   MetaNetX MNXR99164

42. acyl-coenzyme A ligase, EC 6.2.1.3
   ATP + CoA + ddca => H+ + AMP + PPi + Lauroyl-CoA  (cytosol)
   Genes: NODE_1_938702_936915 or NODE_1_547696_545921 or NODE_2_264072_262264 or NODE_3_23085_24905
   MetaNetX MNXR120051

43. fatty-acid--CoA ligase (decanoate), peroxisomal, EC 6.2.1.3
   ATP + CoA + Decanoate => H+ + AMP + PPi + Decanoyl-CoA  (cytosol)
   Genes: NODE_1_938702_936915 or NODE_1_547696_545921 or NODE_2_264072_262264 or NODE_3_23085_24905
   MetaNetX MNXR118203

44. 1-octanal dehydrogenase (NAD+), EC 1.2.1.3, 1.1.1.70
   H2O + NAD + octanal <=> 2 H+ + NADH + octanoate  (cytosol)
   Genes: NODE_2_449791_447245
   MetaNetX MNXR95760

45. octanoyl-CoA ligase, EC 6.2.1.3
   ATP + CoA + octanoate => H+ + AMP + PPi + Octanoyl-CoA  (cytosol)
   Genes: NODE_1_938702_936915 or NODE_1_547696_545921 or NODE_2_264072_262264 or NODE_3_23085_24905
   MetaNetX MNXR99205

46. fatty aldehyde dehydrogenase, EC 1.2.1.3, 1.1.1.70
   H2O + NAD + 1-Octanal <=> 2 H+ + NADH + octanoate  (cytosol)
   Genes: NODE_2_449791_447245

47. fatty-acid--CoA ligase (Iso-C16:1), EC 6.2.1.3
   ATP + CoA + Fatty acid (Iso-C16:1) <=> H+ + AMP + PPi + Iso-C16:1 CoA  (cytosol)
   Genes: NODE_1_938702_936915 or NODE_1_547696_545921 or NODE_2_264072_262264 or NODE_3_23085_24905

48. fatty-acid--CoA ligase (anteiso-C17:1), EC 6.2.1.3
   ATP + CoA + Fatty acid (Anteiso-C17:1) <=> H+ + AMP + PPi + Anteiso-C17:1 CoA  (cytosol)
   Genes: NODE_1_938702_936915 or NODE_1_547696_545921 or NODE_2_264072_262264 or NODE_3_23085_24905

49. fatty-acid--CoA ligase (Iso-C17:1), EC 6.2.1.3
   ATP + CoA + Fatty acid (Iso-C17:1) <=> H+ + AMP + PPi + Iso-C17:1 CoA  (cytosol)
   Genes: NODE_1_938702_936915 or NODE_1_547696_545921 or NODE_2_264072_262264 or NODE_3_23085_24905

50. fatty-acid--CoA ligase (Iso-C14:0), EC 6.2.1.3
   ATP + CoA + fa1 => AMP + PPi + Iso-C14:0 CoA  (cytosol)
   Genes: NODE_1_938702_936915 or NODE_1_547696_545921 or NODE_2_264072_262264 or NODE_3_23085_24905

51. fatty-acid--CoA ligase (anteiso-C15:0), EC 6.2.1.3
   ATP + CoA + fa4 => AMP + PPi + Anteiso-C15:0 CoA  (cytosol)
   Genes: NODE_1_938702_936915 or NODE_1_547696_545921 or NODE_2_264072_262264 or NODE_3_23085_24905

52. fatty-acid--CoA ligase (Iso-C15:0), EC 6.2.1.3
   ATP + CoA + fa3 => AMP + PPi + Iso-C15:0 CoA  (cytosol)
   Genes: NODE_1_938702_936915 or NODE_1_547696_545921 or NODE_2_264072_262264 or NODE_3_23085_24905

53. fatty-acid--CoA ligase (Iso-C16:0), EC 6.2.1.3
   ATP + CoA + fa6 => AMP + PPi + Iso-C16:0 CoA  (cytosol)
   Genes: NODE_1_938702_936915 or NODE_1_547696_545921 or NODE_2_264072_262264 or NODE_3_23085_24905

54. fatty-acid--CoA ligase (Iso-C17:0), EC 6.2.1.3
   ATP + CoA + fa11 => AMP + PPi + Iso-C17:0 CoA  (cytosol)
   Genes: NODE_1_938702_936915 or NODE_1_547696_545921 or NODE_2_264072_262264 or NODE_3_23085_24905

55. acyl coa transferase (c18:1(c9)), EC 6.2.1.3
   ATP + CoA + Oleate => H+ + AMP + PPi + cis-octadec-9-enoyl-coa  (cytosol)
   Genes: NODE_1_938702_936915 or NODE_1_547696_545921 or NODE_2_264072_262264 or NODE_3_23085_24905
   MetaNetX MNXR122919

56. 3-Butyn-1-al:NAD+ oxidoreductase, EC 1.2.1.3, 1.1.1.70
   H2O + NAD + 3-Butyn-1-al <=> 2 H+ + NADH + 3-Butynoate  (cytosol)
   Genes: NODE_2_449791_447245

57. ALDEHYDE DEHYDROGENASE, EC 1.2.1.3, 1.1.1.70
   H2O + NAD + 2-Oxopropanal => Pyruvate + 2 H+ + NADH  (cytosol)
   Genes: NODE_2_449791_447245

Genes: NODE_2_449791_447245, NODE_1_938702_936915, NODE_1_547696_545921, NODE_2_264072_262264, NODE_3_23085_24905

Subsystem: octane oxidation